SRR9274813.asm1 (Gibbons-Lab/2021_microbiome_course_data): Transport (part 1 of 2)
Organism: an organism or community that the file does not name
175 reactions and 112 genes.
The model file names no subsystems; reactions are grouped by the subsystem or pathway that their identifiers have in BiGG, VMH, KEGG or MetaCyc, so a group may be only a fragment of its pathway.

1. 2  hydroxymethyl phenol transport inout via proton symport
   2 Hydroxymethyl phenol [extracellular space] + H+ [extracellular space] <-> 2 Hydroxymethyl phenol [cytosol] + H+ [cytosol]
   MetaNetX MNXR94804

2. 2 Phosphoglycolate transport inout via proton symport
   2-Phosphoglycolate [extracellular space] + H+ [extracellular space] <-> 2-Phosphoglycolate [cytosol] + H+ [cytosol]
   MetaNetX MNXR94822

3. 3 methylbutanoic acid transport H symport
   3 methylbutanoic acid [cytosol] + H+ [cytosol] <-> 3 methylbutanoic acid [extracellular space] + H+ [extracellular space]

4. MNXR68734
   4-Hydroxy-benzyl alcohol [extracellular space] <-> 4-Hydroxy-benzyl alcohol [cytosol]

5. Trans-4-Hydroxy-L-proline transport (transport mechanism unknown - evidence from biolog data)
   Trans 4 Hydroxy L proline [extracellular space] <-> Trans 4 Hydroxy L proline [cytosol]

6. Acetoacetate transport (transport mechanism unknown - evidence from biolog data)
   Acetoacetate [extracellular space] <-> Acetoacetate [cytosol]

7. N-Acetyl-D-glucosamine transport via PEP:Pyr PTS
   N-Acetyl-D-glucosamine [extracellular space] + Phosphoenolpyruvate [cytosol] -> N-Acetyl-D-glucosamine 6-phosphate [cytosol] + Pyruvate [cytosol]
   Genes: k141_41_178 or k141_50_21 or (k141_41_178 and k141_50_21)
   MetaNetX MNXR95253

8. Galactose transport via PTS
   D-Galactose [extracellular space] + Phosphoenolpyruvate [cytosol] <-> D-Galactose 6-phosphate [cytosol] + Pyruvate [cytosol]
   Genes: k141_41_178

9. L-alanine transport via ABC system
   L-Alanine [extracellular space] + ATP [cytosol] + H2O [cytosol] -> ADP [cytosol] + L-Alanine [cytosol] + H+ [cytosol] + Phosphate [cytosol]
   Genes: k141_21_41 or k141_49_153 or k141_49_49 or k141_49_50 or (k141_49_181 and k141_49_182 and k141_49_183 and k141_49_184 and k141_49_185)
   MetaNetX MNXR95703

10. Arbutin transport via PEPPyr PTS
   Arbutin [extracellular space] + Phosphoenolpyruvate [cytosol] -> Arbutin 6-phosphate [cytosol] + Pyruvate [cytosol]
   Genes: k141_41_178 or (k141_41_178 and k141_50_21)
   Rhea 34943, 34944; MetaNetX MNXR95932

11. L-arabinose transport via ABC system, EC 3.6.3.17
   L-Arabinose [extracellular space] + ATP [cytosol] + H2O [cytosol] -> ADP [cytosol] + L-Arabinose [cytosol] + H+ [cytosol] + Phosphate [cytosol]
   Genes: k141_6_4 and k141_6_49
   MetaNetX MNXR95935

12. L-arabinose transport via proton symport
   L-Arabinose [extracellular space] + H+ [extracellular space] -> L-Arabinose [cytosol] + H+ [cytosol]
   Genes: k141_29_16 or k141_6_12 or k141_6_3
   MetaNetX MNXR95936

13. L-ascorbate transport via PEP:Pyr PTS
   L-Ascorbate [extracellular space] + Phosphoenolpyruvate [cytosol] -> L-ascorbate-6-phosphate [cytosol] + Pyruvate [cytosol]
   Genes: k141_41_178

14. L-aspartate transport via ABC system, EC 3.6.3.21
   L-Aspartate [extracellular space] + ATP [cytosol] + H2O [cytosol] -> ADP [cytosol] + L-Aspartate [cytosol] + H+ [cytosol] + Phosphate [cytosol]
   Genes: k141_21_41 or k141_49_153 or k141_49_48 or k141_49_49 or k141_49_50 or (k141_49_49 and k141_49_50)
   Rhea 29039, 29040; MetaNetX MNXR96103

15. Beta Alanine transport in via proton symport
   Beta-Alanine [extracellular space] + H+ [extracellular space] -> Beta-Alanine [cytosol] + H+ [cytosol]
   Genes: k141_43_4 or k141_8_18
   Rhea 29459, 29460; MetaNetX MNXR96212

16. Biotin ABC transporter
   ATP [cytosol] + Biotin [extracellular space] + H2O [cytosol] -> ADP [cytosol] + Biotin [cytosol] + H+ [cytosol] + Phosphate [cytosol]
   Genes: k141_42_4 and k141_49_27

17. Calcium efflux  via ABC system, EC 3.6.3.8
   ATP [cytosol] + Calcium [cytosol] + H2O [cytosol] -> ADP [cytosol] + Calcium [extracellular space] + H+ [cytosol] + Phosphate [cytosol]
   Genes: k141_6_41
   Rhea 18105, 18106; MetaNetX MNXR96435

18. Cadmium transport out via ABC system, EC 3.6.3.3, 3.6.3.46
   ATP [cytosol] + Cadmium [cytosol] + H2O [cytosol] -> ADP [cytosol] + Cadmium [extracellular space] + H+ [cytosol] + Phosphate [cytosol]
   Genes: k141_0_12 or k141_41_63
   Rhea 12132, 12133; MetaNetX MNXR96495

19. Cellobiose transport via ATP transporter
   ATP [cytosol] + Cellobiose [extracellular space] + H2O [cytosol] -> ADP [cytosol] + Cellobiose [cytosol] + H+ [cytosol] + Phosphate [cytosol]
   Genes: k141_39_149
   MetaNetX MNXR96587

20. Choline sulfate transport in via ABC system
   ATP [cytosol] + Choline sulfate [extracellular space] + H2O [cytosol] -> ADP [cytosol] + Choline sulfate [cytosol] + H+ [cytosol] + Phosphate [cytosol]
   Genes: k141_30_38
   MetaNetX MNXR96706

21. COAt
   CoA [extracellular space] <-> CoA [cytosol]
   MetaNetX MNXR96815

22. L-carnitine transport via ABC system
   ATP [cytosol] + L-Carnitine [extracellular space] + H2O [cytosol] -> ADP [cytosol] + L-Carnitine [cytosol] + H+ [cytosol] + Phosphate [cytosol]
   Genes: k141_30_38
   Rhea 38719, 38720; MetaNetX MNXR96905

23. L-cysteine transport via ABC system, EC 3.6.3.21
   ATP [cytosol] + L-Cysteine [extracellular space] + H2O [cytosol] -> ADP [cytosol] + L-Cysteine [cytosol] + H+ [cytosol] + Phosphate [cytosol]
   Genes: k141_21_41 or k141_49_153 or k141_49_49 or k141_49_50 or (k141_49_126 and k141_49_156 and k141_49_49)
   Rhea 29783, 29784; MetaNetX MNXR97025

24. Major Facilitator(MFS) TCDB:2.A.1.14.6
   Chloride [extracellular space] <-> Chloride [cytosol]
   Genes: k141_41_73
   Rhea 29823, 29824; MetaNetX MNXR96797

25. D-alanine transport via proton symport
   D-Alanine [extracellular space] + H+ [extracellular space] -> D-Alanine [cytosol] + H+ [cytosol]
   Genes: k141_41_103 or k141_41_99
   Rhea 28903, 28904; MetaNetX MNXR97135

26. Dextrin transport in via proton symport
   Dextrin [extracellular space] + H+ [extracellular space] -> Dextrin [cytosol] + H+ [cytosol]
   MetaNetX MNXR97260

27. Dipeptide transport via ABC system  ala asp
   Ala L asp L [extracellular space] + ATP [cytosol] + H2O [cytosol] -> ADP [cytosol] + Ala L asp L [cytosol] + H+ [cytosol] + Phosphate [cytosol]
   Genes: k141_39_119 and k141_39_149 and k141_39_150
   Rhea 37263, 37264; MetaNetX MNXR97467

28. Dipeptide transport via ABC system  gly glu
   ATP [cytosol] + Gly glu L [extracellular space] + H2O [cytosol] -> ADP [cytosol] + Gly glu L [cytosol] + H+ [cytosol] + Phosphate [cytosol]
   Genes: k141_39_119 and k141_39_149 and k141_39_150
   MetaNetX MNXR97468

29. Dipeptide transport via ABC system  met ala
   ATP [cytosol] + H2O [cytosol] + Met L ala L C8H16N2O3S [extracellular space] -> ADP [cytosol] + H+ [cytosol] + Met L ala L C8H16N2O3S [cytosol] + Phosphate [cytosol]
   Genes: k141_39_119 and k141_39_149 and k141_39_150
   MetaNetX MNXR97470

30. Dipeptide transport via ABC system  gly asp
   ATP [cytosol] + Gly asp L [extracellular space] + H2O [cytosol] -> ADP [cytosol] + Gly asp L [cytosol] + H+ [cytosol] + Phosphate [cytosol]
   Genes: k141_39_119 and k141_39_149 and k141_39_150
   MetaNetX MNXR142734

31. Dipeptide transport via ABC system  gly pro L
   ATP [cytosol] + Gly pro L C7H12N2O3 [extracellular space] + H2O [cytosol] -> ADP [cytosol] + Gly pro L C7H12N2O3 [cytosol] + H+ [cytosol] + Phosphate [cytosol]
   Genes: k141_39_119 and k141_39_149 and k141_39_150
   MetaNetX MNXR97472

32. Dipeptide transport via ABC system  cgly
   ATP [cytosol] + Cys Gly [extracellular space] + H2O [cytosol] -> ADP [cytosol] + Cys Gly [cytosol] + H+ [cytosol] + Phosphate [cytosol]
   Genes: k141_39_119 and k141_39_149 and k141_39_150
   MetaNetX MNXR96656

33. Dipeptide transport via ABC system  ala glu
   Ala L glu L [extracellular space] + ATP [cytosol] + H2O [cytosol] -> ADP [cytosol] + Ala L glu L [cytosol] + H+ [cytosol] + Phosphate [cytosol]
   Genes: k141_39_119 and k141_39_149 and k141_39_150
   MetaNetX MNXR97474

34. Dipeptide transport via ABC system  gly asn
   ATP [cytosol] + Gly asn L [extracellular space] + H2O [cytosol] -> ADP [cytosol] + Gly asn L [cytosol] + H+ [cytosol] + Phosphate [cytosol]
   Genes: k141_39_119 and k141_39_149 and k141_39_150
   MetaNetX MNXR97479

35. 5-Deoxy-D-ribose transport by diffusion
   5'-deoxyribose [cytosol] -> 5'-deoxyribose [extracellular space]

36. S-methyl-5-thio-D-ribose 1-phosphate transport via diffusion
   5-Methylthio-5-deoxy-D-ribulose 1-phosphate [cytosol] -> 5-Methylthio-5-deoxy-D-ribulose 1-phosphate [extracellular space]

37. D-serine transport via proton symport
   H+ [extracellular space] + D-Serine [extracellular space] -> H+ [cytosol] + D-Serine [cytosol]
   Genes: k141_41_103 or k141_41_99
   MetaNetX MNXR97798

38. 1-deoxy-d-xyluose transport
   1-deoxy-D-xylulose [extracellular space] <-> 1-deoxy-D-xylulose [periplasm]
   Rhea 28446, 28447; MetaNetX MNXR97833

39. Iron (II) transport via ABC system
   ATP [cytosol] + Fe2+ [extracellular space] + H2O [cytosol] -> ADP [cytosol] + Fe2+ [cytosol] + H+ [cytosol] + Phosphate [cytosol]
   Genes: k141_39_169 or k141_41_222 or k141_49_12
   MetaNetX MNXR99504

40. Iron (III) transport via ABC system, EC 3.6.3.30
   ATP [cytosol] + Iron (Fe3+) [extracellular space] + H2O [cytosol] -> ADP [cytosol] + Iron (Fe3+) [cytosol] + H+ [cytosol] + Phosphate [cytosol]
   Genes: k141_21_145 or k141_21_59 or k141_43_125 or k141_49_161
   Rhea 12332, 12333; MetaNetX MNXR99525

41. Ferric iron uptake, plasma membrane
   Iron (Fe3+) [extracellular space] <-> Iron (Fe3+) [cytosol]
   Genes: k141_41_113
   Rhea 34971, 34972; MetaNetX MNXR99522

42. Iron  III  dicitrate transport via ABC system
   ATP [cytosol] + 2 Citrate [extracellular space] + Iron (Fe3+) [extracellular space] + H2O [cytosol] -> ADP [cytosol] + 2 Citrate [cytosol] + Iron (Fe3+) [cytosol] + H+ [cytosol] + Phosphate [cytosol]
   Genes: k141_21_145 or k141_21_59
   MetaNetX MNXR99538

43. D-fructose transport via PEP:Pyr PTS
   D-Fructose [extracellular space] + Phosphoenolpyruvate [cytosol] -> D-Fructose 1-phosphate [cytosol] + Pyruvate [cytosol]
   Genes: k141_41_178
   MetaNetX MNXR99661

44. D-fructose transport in via proton symport (periplasm)
   D-Fructose [periplasm] + H+ [periplasm] -> D-Fructose [cytosol] + H+ [cytosol]
   Genes: k141_39_28
   MetaNetX MNXR99664

45. Galactomannan transport via ABC system
   ATP [cytosol] + Galactomannan(n=4 repeat units mannose, alpha-1,4 man) [extracellular space] + H2O [cytosol] -> ADP [cytosol] + Galactomannan(n=4 repeat units mannose, alpha-1,4 man) [cytosol] + H+ [cytosol] + Phosphate [cytosol]
   Genes: k141_39_151 and k141_39_152
   MetaNetX MNXR99989

46. Galactomannan transport via ABC system
   ATP [cytosol] + Galactomannan(n=6 repeat units mannose, alpha-1,4 man) [extracellular space] + H2O [cytosol] -> ADP [cytosol] + Galactomannan(n=6 repeat units mannose, alpha-1,4 man) [cytosol] + H+ [cytosol] + Phosphate [cytosol]
   Genes: k141_39_151 and k141_39_152
   MetaNetX MNXR99994

47. Galactitol transport via PEP:Pyr PTS
   Galactitol [extracellular space] + Phosphoenolpyruvate [cytosol] -> Galactitol 1-phosphate [cytosol] + Pyruvate [cytosol]
   Genes: k141_41_178
   MetaNetX MNXR100018

48. D-galactose transport via ABC system, EC 3.6.3.17
   ATP [cytosol] + D-Galactose [extracellular space] + H2O [cytosol] -> ADP [cytosol] + D-Galactose [cytosol] + H+ [cytosol] + Phosphate [cytosol]
   Genes: k141_20_23 and k141_20_24
   MetaNetX MNXR100023

49. D galactose transport in via proton symport
   D-Galactose [extracellular space] + H+ [extracellular space] -> D-Galactose [cytosol] + H+ [cytosol]
   Genes: k141_29_16 or k141_39_28 or k141_44_3
   Rhea 29019, 29020; MetaNetX MNXR100026

50. D-glucosamine transport via PEP:Pyr PTS
   D-Glucosamine [extracellular space] + Phosphoenolpyruvate [cytosol] -> D-Glucosamine 6-phosphate [cytosol] + Pyruvate [cytosol]
   Genes: k141_41_178 or k141_50_21
   MetaNetX MNXR100034

51. Glucomannan transport via ABC system
   ATP [cytosol] + Glucomannan (n=4 repeat units, glc beta-1,4 man) [extracellular space] + H2O [cytosol] -> ADP [cytosol] + Glucomannan (n=4 repeat units, glc beta-1,4 man) [cytosol] + H+ [cytosol] + Phosphate [cytosol]
   Genes: k141_39_151 and k141_39_152
   MetaNetX MNXR100182

52. Glucomannan transport via ABC system
   ATP [cytosol] + Glucomannan (n=6 repeat units, glc beta-1,4 man) [extracellular space] + H2O [cytosol] -> ADP [cytosol] + Glucomannan (n=6 repeat units, glc beta-1,4 man) [cytosol] + H+ [cytosol] + Phosphate [cytosol]
   Genes: k141_39_151 and k141_39_152
   MetaNetX MNXR100187

53. D gluconate transport via proton symport
   D Gluconate [extracellular space] + H+ [extracellular space] -> D Gluconate [cytosol] + H+ [cytosol]
   Genes: k141_41_206
   Rhea 28831, 28832; MetaNetX MNXR100209

54. D-gluconate transport via proton symport, reversible
   D-Gluconate [extracellular space] + H+ [extracellular space] -> D-Gluconate [cytosol] + H+ [cytosol]
   Genes: k141_41_206
   Rhea 28831, 28832; MetaNetX MNXR100209

55. D-glucose transport via ABC system, EC 3.6.3.17
   ATP [cytosol] + D-Glucose [extracellular space] + H2O [cytosol] -> ADP [cytosol] + D-Glucose [cytosol] + H+ [cytosol] + Phosphate [cytosol]
   Genes: (k141_20_23 and k141_20_24) or (k141_6_29 and k141_6_49) or (k141_6_36 and k141_6_4) or (k141_41_165 and k141_41_166 and k141_6_29)
   MetaNetX MNXR100236

56. D-glucose transport via PEP:Pyr PTS
   D-Glucose [extracellular space] + Phosphoenolpyruvate [cytosol] -> D-Glucose 6-phosphate [cytosol] + Pyruvate [cytosol]
   Genes: k141_41_178 or k141_50_21 or (k141_41_178 and k141_50_21)
   MetaNetX MNXR100237

57. L-glutamine transport via ABC system, EC 3.6.3.21
   ATP [cytosol] + L-Glutamine [extracellular space] + H2O [cytosol] -> ADP [cytosol] + L-Glutamine [cytosol] + H+ [cytosol] + Phosphate [cytosol]
   Genes: k141_21_41 or k141_49_153 or k141_49_24 or k141_49_49 or k141_49_50 or (k141_49_118 and k141_49_123) or (k141_49_125 and k141_49_153) or (k141_49_49 and k141_49_50) or (k141_49_123 and k141_49_125 and k141_49_126 and k141_49_49) or (k141_49_125 and k141_49_46 and k141_49_47 and k141_49_48)
   Rhea 29895, 29896; MetaNetX MNXR100258

58. Glucan transport via ATP transporter
   ATP [cytosol] + Beta-1,3/1,4-glucan (Barley, n=6, Glc beta1->3,4 Glc) [extracellular space] + H2O [cytosol] -> ADP [cytosol] + Beta-1,3/1,4-glucan (Barley, n=6, Glc beta1->3,4 Glc) [cytosol] + H+ [cytosol] + Phosphate [cytosol]
   MetaNetX MNXR100279

59. Glucan transport via ATP transporter
   ATP [cytosol] + Beta-1,3/1,4-glucan (Barley, n=4, Glc beta1->3,4 Glc) [extracellular space] + H2O [cytosol] -> ADP [cytosol] + Beta-1,3/1,4-glucan (Barley, n=4, Glc beta1->3,4 Glc) [cytosol] + H+ [cytosol] + Phosphate [cytosol]
   MetaNetX MNXR100280

60. L-glutamate transport via ABC system, EC 3.6.3.21
   ATP [cytosol] + L-Glutamate [extracellular space] + H2O [cytosol] -> ADP [cytosol] + L-Glutamate [cytosol] + H+ [cytosol] + Phosphate [cytosol]
   Genes: k141_21_41 or k141_49_153 or k141_49_48 or k141_49_49 or k141_49_50 or (k141_49_49 and k141_49_50)
   Rhea 29035, 29036; MetaNetX MNXR100299

61. Glycine betaine transport via ABC system
   ATP [cytosol] + Glycine betaine [extracellular space] + H2O [cytosol] -> ADP [cytosol] + Glycine betaine [cytosol] + H+ [cytosol] + Phosphate [cytosol]
   Genes: k141_30_38 or k141_39_169 or k141_43_125 or k141_8_4 or (k141_8_4 and k141_8_5)
   Rhea 32783, 32784; MetaNetX MNXR100314

62. Sn-Glycerol 3-phosphate transport via ABC system, EC 3.6.3.20
   ATP [cytosol] + Glycerol 3-phosphate [extracellular space] + H2O [cytosol] -> ADP [cytosol] + Glycerol 3-phosphate [cytosol] + H+ [cytosol] + Phosphate [cytosol]
   Genes: (k141_20_32 and k141_41_166) or (k141_41_166 and k141_49_206 and k141_6_29)
   Rhea 21668, 21669; MetaNetX MNXR100320

63. Glycine transport via ABC system
   ATP [cytosol] + Glycine [periplasm] + H2O [cytosol] -> ADP [cytosol] + Glycine [cytosol] + H+ [cytosol] + Phosphate [cytosol]
   Genes: (k141_49_125 and k141_49_46 and k141_49_48) or (k141_49_181 and k141_49_182 and k141_49_183 and k141_49_184 and k141_49_185)
   MetaNetX MNXR100367

64. Glutathione transport
   ATP [cytosol] + Reduced glutathione [extracellular space] + H2O [cytosol] -> ADP [cytosol] + Reduced glutathione [cytosol] + H+ [cytosol] + Phosphate [cytosol]
   Genes: k141_39_119 or (k141_39_119 and k141_39_150) or (k141_39_119 and k141_39_151) or (k141_49_126 and k141_49_49) or (k141_39_119 and k141_39_150 and k141_39_151)

65. H2s transport (diffusion)
   Hydrogen sulfide [cytosol] <-> Hydrogen sulfide [extracellular space]
   Genes: none (spontaneous)
   MetaNetX MNXR100494

66. L-histidine transport via ABC system, EC 3.6.3.21
   ATP [cytosol] + H2O [cytosol] + L-Histidine [extracellular space] -> ADP [cytosol] + H+ [cytosol] + L-Histidine [cytosol] + Phosphate [cytosol]
   Genes: k141_21_41 or k141_49_153 or k141_49_45 or k141_49_49 or k141_49_50
   Rhea 29891, 29892; MetaNetX MNXR100644

67. L histidine reversible transport via proton symport
   H+ [extracellular space] + L-Histidine [extracellular space] -> H+ [cytosol] + L-Histidine [cytosol]
   Genes: k141_43_4
   Rhea 37047, 37048; MetaNetX MNXR100645

68. Hydroxymethl pyrimidine phosphate ABC transport
   4-Amino-5-hydroxymethyl-2-methylpyrimidine [extracellular space] + ATP [cytosol] + H2O [cytosol] -> 4-Amino-5-hydroxymethyl-2-methylpyrimidine [cytosol] + ADP [cytosol] + H+ [cytosol] + Phosphate [cytosol]
   Genes: k141_30_53 and k141_8_22

69. Hydroquinone transport inout via proton symport
   H+ [extracellular space] + Hydroquinone [extracellular space] <-> H+ [cytosol] + Hydroquinone [cytosol]
   MetaNetX MNXR100703

70. L-isoleucine transport via ABC system
   ATP [cytosol] + H2O [cytosol] + L-Isoleucine [extracellular space] -> ADP [cytosol] + H+ [cytosol] + L-Isoleucine [cytosol] + Phosphate [cytosol]
   Genes: k141_21_41 or k141_49_153 or k141_49_49 or k141_49_50 or (k141_49_181 and k141_49_182 and k141_49_183 and k141_49_184 and k141_49_185)
   Rhea 29819, 29820; MetaNetX MNXR100821

71. L isoleucine reversible transport via proton symport
   H+ [extracellular space] + L-Isoleucine [extracellular space] -> H+ [cytosol] + L-Isoleucine [cytosol]
   Genes: k141_21_177 and k141_21_178
   MetaNetX MNXR100822

72. Myo-Inositol transport (transport mechanism unknown - evidence from biolog data)
   Myo-Inositol [extracellular space] <-> Myo-Inositol [cytosol]

73. Inositol transport in via ABC transport
   ATP [cytosol] + H2O [cytosol] + Myo-Inositol [extracellular space] -> ADP [cytosol] + H+ [cytosol] + Myo-Inositol [cytosol] + Phosphate [cytosol]
   Genes: k141_20_24 and k141_6_29 and k141_6_35
   MetaNetX MNXR100846

74. Inositol transport in via proton symport
   H+ [extracellular space] + Myo-Inositol [extracellular space] -> H+ [cytosol] + Myo-Inositol [cytosol]
   Genes: k141_29_16 or k141_39_140
   MetaNetX MNXR100841

75. Inosine transport in via proton symport
   H+ [extracellular space] + Inosine [extracellular space] -> H+ [cytosol] + Inosine [cytosol]
   Rhea 29963, 29964; MetaNetX MNXR100850

76. Lactose transport via ABC system (import)
   ATP [cytosol] + H2O [cytosol] + Lactose [extracellular space] -> ADP [cytosol] + H+ [cytosol] + Lactose [cytosol] + Phosphate [cytosol]
   Genes: (k141_41_166 and k141_6_36) or (k141_6_36 and k141_6_4)
   MetaNetX MNXR101024

77. Cysteate transport via ABC system
   L-Cysteate [extracellular space] + ATP [cytosol] + H2O [cytosol] -> L-Cysteate [cytosol] + ADP [cytosol] + H+ [cytosol] + Phosphate [cytosol]
   Genes: k141_49_217
   MetaNetX MNXR101033

78. L-leucine transport via ABC system
   ATP [cytosol] + H2O [cytosol] + L-Leucine [extracellular space] -> ADP [cytosol] + H+ [cytosol] + L-Leucine [cytosol] + Phosphate [cytosol]
   Genes: k141_21_41 or k141_49_153 or k141_49_49 or k141_49_50 or (k141_49_181 and k141_49_182 and k141_49_183 and k141_49_184 and k141_49_185)
   Rhea 29807, 29808; MetaNetX MNXR101054

79. L-leucine transport in via sodium symport
   L-Leucine [periplasm] + Sodium [periplasm] <-> L-Leucine [cytosol] + Sodium [cytosol]
   Rhea 29263, 29264; MetaNetX MNXR101056

80. L leucine reversible transport via proton symport
   H+ [extracellular space] + L-Leucine [extracellular space] -> H+ [cytosol] + L-Leucine [cytosol]
   Genes: k141_49_136 or (k141_21_177 and k141_21_178)
   MetaNetX MNXR101055

81. Lipoate transport via proton symport
   H+ [extracellular space] + Lipoate [extracellular space] -> H+ [cytosol] + Lipoate [cytosol]
   Genes: k141_4_23

82. Laminoribiose transport via ABC-transporter
   ATP [cytosol] + H2O [cytosol] + Laminaribiose [extracellular space] -> ADP [cytosol] + H+ [cytosol] + Laminaribiose [cytosol] + Phosphate [cytosol]
   Genes: k141_20_23 and k141_20_24
   MetaNetX MNXR101099

83. MALTHPabc
   ATP [cytosol] + H2O [cytosol] + Maltoheptaose [extracellular space] -> ADP [cytosol] + H+ [cytosol] + Maltoheptaose [cytosol] + Phosphate [cytosol]
   Genes: k141_6_29 and k141_6_49
   MetaNetX MNXR101352

84. Maltohexaose transport via ABC system
   ATP [cytosol] + H2O [cytosol] + Maltohexaose [extracellular space] -> ADP [cytosol] + H+ [cytosol] + Maltohexaose [cytosol] + Phosphate [cytosol]
   Genes: k141_20_23 and k141_20_24 and k141_6_29
   MetaNetX MNXR101353

85. Maltotriose transport via ABC system, EC 3.6.3
   ATP [cytosol] + H2O [cytosol] + Maltotriose [extracellular space] -> ADP [cytosol] + H+ [cytosol] + Maltotriose [cytosol] + Phosphate [cytosol]
   Genes: k141_20_23 or (k141_20_23 and k141_20_24) or (k141_20_23 and k141_20_24 and k141_6_29)
   MetaNetX MNXR101358

86. Maltose transport via ABC system, EC 3.6.3.19
   ATP [cytosol] + H2O [cytosol] + Maltose [extracellular space] -> ADP [cytosol] + H+ [cytosol] + Maltose [cytosol] + Phosphate [cytosol]
   Genes: k141_20_23 or k141_6_29 or (k141_20_23 and k141_20_24) or (k141_6_29 and k141_6_49) or (k141_6_36 and k141_6_4) or (k141_6_49 and k141_6_50) or (k141_20_23 and k141_20_24 and k141_20_26) or (k141_41_165 and k141_41_166 and k141_6_29)
   Rhea 22132, 22133; MetaNetX MNXR101362

87. Maltose transport via PEP:Pyr PTS
   Maltose [extracellular space] + Phosphoenolpyruvate [cytosol] -> Maltose 6'-phosphate [cytosol] + Pyruvate [cytosol]
   Genes: k141_41_178 or k141_50_21 or (k141_41_178 and k141_50_21)
   MetaNetX MNXR101363